One subsystem of GCA_003479805.1 (dienerlab/2026_strain_course), a genome-scale metabolic model of an organism or community that the file does not name: 23 reactions and 3 genes.

- ATP + Acetate ⇌ ADP + Acetylphosphate in the cytosol. ATP:acetate phosphotransferase (EC 2.7.2.1), encoded by QUHV01000005_1_67.
- NAD + Ethanol ⇌ H+ + NADH + Acetaldehyde in the cytosol. Ethanol:NAD+ oxidoreductase (EC 1.1.1.1), encoded by QUHV01000007_1_54.
- Phosphate + Propionyl-CoA ⇌ CoA + Propionyl phosphate in the cytosol. propanoyl-CoA:phosphate propanoyltransferase (EC 2.3.1.222), encoded by QUHV01000005_1_65.
- ATP + Propionate ⇌ ADP + Propionyl phosphate in the cytosol. ATP:propanoate phosphotransferase (EC 2.7.2.15, 2.7.2.1), encoded by QUHV01000005_1_67.
- NAD + Glycerol ⇌ H+ + NADH + D-Glyceraldehyde in the cytosol. Glycerol:NAD+ oxidoreductase (EC 1.1.1.1), encoded by QUHV01000007_1_54.
- ATP + Butyrate ⇌ ADP + Butanoylphosphate in the cytosol. ATP:butanoate 1-phosphotransferase (EC 2.7.2.7, 2.7.2.1, 2.7.2.15, 2.7.2.14), encoded by QUHV01000005_1_67.
- NAD + Retinol ⇌ H+ + NADH + Retinal in the cytosol. Retinol:NAD+ oxidoreductase (EC 1.1.1.1), encoded by QUHV01000007_1_54.
- NADH + Mevaldate → NAD + Mevalonic acid in the cytosol. (R)-Mevalonate:NAD+ oxidoreductase (EC 1.1.1.1), encoded by QUHV01000007_1_54.
- H+ + NADH + Propanal ⇌ NAD + Optal in the cytosol. Propane-1,3-diol:NAD+ 1-oxidoreductase (EC 1.1.1.1), encoded by QUHV01000007_1_54.
- NAD + 2-phenylethanol ⇌ H+ + NADH + alpha-Tolualdehyde in the cytosol. Phenylethylalcohol:NAD+ oxidoreductase (EC 1.1.1.1), encoded by QUHV01000007_1_54.
- H+ + ATP + Isobutyrate ⇌ ADP + 2-Methylpropionyl phosphate in the cytosol. ATP:branched-chain-fatty-acid 1-phosphotransferase (EC 2.7.2.7, 2.7.2.1, 2.7.2.15, 2.7.2.14), encoded by QUHV01000005_1_67.
- NAD + Tyrosol ⇌ H+ + NADH + 4-Hydroxyphenylacetaldehyde in the cytosol. 4-Hydroxyphenylethanol:NAD+ oxidoreductase (EC 1.1.1.1), encoded by QUHV01000007_1_54.
- NAD + 5beta-Cholestane-3alpha,7alpha,26-triol ⇌ H+ + NADH + 3alpha,7alpha-Dihydroxy-5beta-cholestan-26-al in the cytosol. rxn03282 (EC 1.1.1.1), encoded by QUHV01000007_1_54.
- NAD + 3,4-Dihydroxyphenylethyleneglycol ⇌ H+ + NADH + 3,4-Dihydroxymandelaldehyde in the cytosol. 3,4-Dihydroxyphenylethyleneglycol:NAD+ oxidoreductase (EC 1.1.1.1), encoded by QUHV01000007_1_54.
- NAD + Isoamyl alcohol ⇌ H+ + NADH + 3-Methylbutanal in the cytosol. 3-Methylbutanol:NAD(P) oxidoreductase (EC 1.1.1.1), encoded by QUHV01000007_1_54.
- NAD + 1-Naphthalenemethanol ⇌ H+ + NADH + 1-Naphthaldehyde in the cytosol. 1-hydroxymethylnaphthalene:NAD+ oxidoreductase (EC 1.1.1.1), encoded by QUHV01000007_1_54.
- NAD + (2-Naphthyl)methanol ⇌ H+ + NADH + 2-Naphthaldehyde in the cytosol. (2-naphthyl)methanol:NAD+ oxidoreductase (EC 1.1.1.1), encoded by QUHV01000007_1_54.
- H+ + NADH + Chloral hydrate → H2O + NAD + Trichloroethanol in the cytosol. Trichloroethanol:NAD+ oxidoreductase (EC 1.1.1.1), encoded by QUHV01000007_1_54.
- H+ + NADH + Aldophosphamide ⇌ NAD + Alcophosphamide in the cytosol. alcophosphamide:NAD+ oxidoreductase (EC 1.1.1.1), encoded by QUHV01000007_1_54.
- NAD + 2-Phenyl-1,3-propanediol monocarbamate ⇌ H+ + NADH + 3-Carbamoyl-2-phenylpropionaldehyde in the cytosol. 2-phenyl-1,3-propanediol monocarbamate:NAD+ oxidoreductase (EC 1.1.1.1), encoded by QUHV01000007_1_54.
- NAD + 4-Hydroxy-5-phenyltetrahydro-1,3-oxazin-2-one ⇌ H+ + NADH + 5-Phenyl-1,3-oxazinane-2,4-dione in the cytosol. 4-hydroxy-5-phenyltetrahydro-1,3-oxazin-2-one:NAD+ oxidoreductase (EC 1.1.1.1), encoded by QUHV01000007_1_54.
- NAD + trans-3-Chloro-2-propene-1-ol ⇌ H+ + NADH + 3-Chloroallyl aldehyde in the cytosol. trans-3-Chloro-2-propene-1-ol:NAD+ oxidoreductase (EC 1.1.1.1), encoded by QUHV01000007_1_54.
- NAD + cis-3-Chloro-2-propene-1-ol ⇌ H+ + NADH + cis-3-Chloroallyl aldehyde in the cytosol. cis-3-Chloro-2-propene-1-ol:NAD+ oxidoreductase (EC 1.1.1.1), encoded by QUHV01000007_1_54.

Genes: QUHV01000005_1_67, QUHV01000007_1_54, QUHV01000005_1_65

Subsystem: (S)-propane-1,2-diol degradation